AGORA2 Salmonella enterica subsp enterica serovar Agona str 50 E 08: Galactose metabolism
Organism: Salmonella enterica subsp enterica serovar Agona str 50 E 08
9 reactions and 20 genes.

1. 2-dehydro-3-deoxy-6-phosphogalactonate aldolase (DDPGALA), EC 4.1.2.21
   2-Dehydro-3-deoxy-D-galactonate 6-phosphate <=> Glyceraldehyde 3-phosphate + Pyruvate  (cytosol)
   Genes: SA50_RS25290

2. Galactokinase (GALK), EC 2.7.1.6
   ATP + D-Galactose => ADP + D-galactopyranose 1-phosphate + H+  (cytosol)
   Genes: SA50_RS23415 or WP_001049357.1

3. Galactose-1-Phosphate Uridylyltransferase (GALT), EC 2.7.7.10, 2.7.7.64
   D-galactopyranose 1-phosphate + H+ + UTP <=> Diphosphate + UDP-D-galactose(2-)  (cytosol)
   Genes: WP_000187473.1 or SA50_RS23410

4. UDPglucose 4-Epimerase (UDPG4E), EC 5.1.3.2
   UDPglucose <=> UDP-D-galactose(2-)  (cytosol)
   Genes: SA50_RS23405 or WP_001265467.1 or SA50_RS18830

5. UDPglucose-Hexose-1-Phosphate Uridylyltransferase (UGLT), EC 2.7.7.12
   D-galactopyranose 1-phosphate + UDPglucose <=> D-Glucose 1-phosphate + UDP-D-galactose(2-)  (cytosol)

6. UTP-Glucose-1-Phosphate Uridylyltransferase (GALU), EC 2.7.7.9
   D-Glucose 1-phosphate + H+ + UTP <=> Diphosphate + UDPglucose  (cytosol)
   Genes: SA50_RS14735 or WP_000729450.1 or SA50_RS18785 or WP_000981469.1

7. Galactitol-1-phosphate dehydrogenase (GLTPD), EC 1.1.1.251
   Galactitol 1-phosphate + NAD+ <=> H+ + NADH + D-Tagatose 6-phosphate  (cytosol)
   Genes: (SA50_RS09435 or WP_000844173.1 or SA50_RS14935 or SA50_RS14925 or WP_000866539.1 or WP_000869376.1) or (WP_000869376.1 or SA50_RS14925 or WP_000866539.1 or SA50_RS14935 or SA50_RS09435 or WP_000844173.1)

8. galactitol-1-phosphate:NAD+ oxidoreductase (GTLPOR)
   Galactitol 1-phosphate + NAD+ <=> L-Tagatose 6-phosphate + NADH  (cytosol)
   Genes: SA50_RS14935 or SA50_RS09435 or WP_000844173.1 or WP_000869376.1 or SA50_RS14925 or WP_000866539.1

9. 1,4-Lactone hydroxyacylhydrolase (LHAH)
   1,4-Lactone + H2O <=> 4-Hydroxyacid + H+  (cytosol)
   Genes: WP_000560527.1 or WP_006550950.1